Salmonella_FBA (paus-5/FBA_with_cobra): Glycolysis / Gluconeogenesis
Organism: Salmonella enterica subsp. enterica serovar Typhimurium str. LT2
22 reactions and 31 genes.
The model file names no subsystems; reactions are grouped by the subsystem or pathway that their identifiers have in BiGG, VMH, KEGG or MetaCyc, so a group may be only a fragment of its pathway.

- 2-phospho-D-Glycerate ⇌ H2O + Phosphoenolpyruvate in the cytoplasm. enolase (EC 4.2.1.11), encoded by eno [STM2952].
- ADP + H + Phosphoenolpyruvate → ATP + Pyruvate in the cytoplasm. pyruvate kinase (EC 2.7.1.40), encoded by pykA [STM1888] or pykF [STM1378].
- Coenzyme-A + NAD + Pyruvate → Acetyl-CoA + CO2 + NADH in the cytoplasm. pyruvate dehydrogenase (EC 1.2.1, 1.2.1.51, 1.2.4.1), encoded by aceE [STM0152] and aceF [STM0153] and lpdA [STM0154].
- ATP + H2O + Pyruvate → AMP + 2 H + Phosphoenolpyruvate + D-ribose-5-phosphate in the cytoplasm. phosphoenolpyruvate synthase (EC 2.7.9.2), encoded by pps [STM1349].
- D-Glyceraldehyde-3-phosphate + NAD + D-ribose-5-phosphate ⇌ 3-Phospho-D-glyceroyl-phosphate + H + NADH in the cytoplasm. glyceraldehyde 3 phosphate dehydrogenase (EC 1.2.1.12, 1.2.1.59), encoded by gapA [STM1290].
- 3-Phospho-D-glycerate + ATP ⇌ 3-Phospho-D-glyceroyl-phosphate + ADP in the cytoplasm. phosphoglycerate kinase (EC 2.7.2.3), encoded by pgk [STM3069].
- Glycogen + D-ribose-5-phosphate → D-Glucose-1-phosphate in the cytoplasm. glycogen phosphorylase, encoded by glgP [STM3534] or malP [STM3514].
- ATP + D-Glucose-1-phosphate + H → ADPglucose + Diphosphate in the cytoplasm. glucose 1 phosphate adenylyltransferase (EC 2.7.7.27), encoded by glgC [STM3536].
- ADPglucose → ADP + Glycogen + H in the cytoplasm. glycogen synthase ADPGlc (EC 2.4.1.21), encoded by glgA [STM3535].
- Glycogen → branching-glycogen in the cytoplasm. 1 4 alpha glucan branching enzyme glycogen  bglycogen (EC 2.4.1.18), encoded by glgB [STM3538].
- branching-glycogen + D-ribose-5-phosphate → D-Glucose-1-phosphate in the cytoplasm. glycogen phosphorylase (EC 2.4.1.1), encoded by malP [STM3514] or glgP [STM3534].
- branching-glycogen → Glycogen in the cytoplasm. glycogen debranching enzyme bglycogen  glycogen (EC 2.4.1.18), encoded by glgX [STM3537].
- D-Glucose-1-phosphate + H2O → D-Glucose + Phosphate in the periplasm. Glucose 1 phosphatase (EC 3.1.3.10), encoded by agp [STM1117].
- 2-phospho-D-Glycerate ⇌ 3-Phospho-D-glycerate in the cytoplasm. phosphoglycerate mutase (EC 5.4.2.1, 5.4.2.11, 5.4.2.12), encoded by pmgI [STM3704] or gpmB [STM4585] or gpmA [STM0772].
- D-Fructose-6-phosphate ⇌ Dihydroxyacetone + D-Glyceraldehyde-3-phosphate in the cytoplasm. fructose 6 phosphate aldolase (EC 4.1.2), encoded by talC [STM4109].
- D-Fructose-1-6-bisphosphate ⇌ Dihydroxyacetone-phosphate + D-Glyceraldehyde-3-phosphate in the cytoplasm. fructose bisphosphate aldolase (EC 4.1.2.13), encoded by fbaB [STM2141] or fba [STM3068].
- Dihydroxyacetone-phosphate ⇌ D-Glyceraldehyde-3-phosphate in the cytoplasm. triose phosphate isomerase (EC 5.3.1.1), encoded by tpiA [STM4081].
- D-Fructose-1-6-bisphosphate + H2O → D-Fructose-6-phosphate + D-ribose-5-phosphate in the cytoplasm. fructose bisphosphatase (EC 3.1.3.11), encoded by glpX [STM4085] or fbp [STM4415].
- ATP + D-Fructose-6-phosphate → ADP + D-Fructose-1-6-bisphosphate + H in the cytoplasm. phosphofructokinase (EC 2.7.1.11), encoded by pfkA [STM4062] or pfkB [STM1326].
- D-Glucose-6-phosphate ⇌ D-Fructose-6-phosphate in the cytoplasm. glucose 6 phosphate isomerase (EC 5.3.1.9), encoded by pgi [STM4221].
- D-Glucose-6-phosphate + H2O → D-Glucose + D-ribose-5-phosphate in the cytoplasm. glucose 6 phosphate phosphatase (EC 3.1.3.58, 3.1.3.9), encoded by ybiV(2) [STM0840] or ybiV(1) [STM0842].
- ATP + D-Glucose → ADP + D-Glucose-6-phosphate + H in the cytoplasm. hexokinase D glucoseATP (EC 2.7.1.1, 2.7.1.2), encoded by glk [STM2403].